AGORA2 Escherichia coli KTE107: Cholesterol metabolism
Organism: Escherichia coli KTE107
4 reactions and 4 genes.

1. Dimethylallyltranstransferase (DMATT), EC 2.5.1.1
   Dimethylallyl diphosphate + Isopentenyl diphosphate -> Geranyl diphosphate + Diphosphate  (cytosol)
   Genes: unknown genes and A1WS_RS05110 and (A1WS_RS19375 or WP_016245779.1)

2. Geranyltranstransferase (GRTT), EC 2.5.1.10
   Geranyl diphosphate + Isopentenyl diphosphate -> Farnesyl diphosphate + Diphosphate  (cytosol)
   Genes: ((A1WS_RS19375 or WP_016245779.1) and unknown genes and A1WS_RS05110) or (WP_016245779.1 or A1WS_RS19375)

3. Farnesyltranstransferase (FRTT), EC 2.5.1.29
   Farnesyl diphosphate + Isopentenyl diphosphate -> 2-trans,6-trans,10-trans-geranylgeranyl diphosphate(3-) + Diphosphate  (cytosol)
   Genes: A1WS_RS05110

4. Farnesyltranstransferase (Trans, Trans, Cis-Geranylgeranyl Diphosphate-Generating) (FT), EC 2.5.1.-
   Farnesyl diphosphate + Isopentenyl diphosphate -> Diphosphate + trans,trans,cis-Geranylgeranyl diphosphate  (cytosol)
   Genes: A1WS_RS21165